SRR9220193.asm1 (Gibbons-Lab/2021_microbiome_course_data): Transport, Outer Membrane
Organism: an organism or community that the file does not name
24 reactions.
The model file names no subsystems; reactions are grouped by the subsystem or pathway that their identifiers have in BiGG, VMH, KEGG or MetaCyc, so a group may be only a fragment of its pathway.

reaction | equation | compartment | EC | gene rule | PMID
1,4-alpha-D-glucan transport via diffusion (extracellular to periplasm) irreversible | 1,4-alpha-D-glucan [extracellular space] → 1,4-alpha-D-glucan [periplasm] | several | 2.4.1.161 | - | -
2 5 diketo D gluconate transport via diffusion  extracellular to periplasm | 2,5-diketo-D-gluconate [extracellular space] ⇌ 2,5-diketo-D-gluconate [periplasm] | several | - | - | -
Ketogluconate transport via diffusion  extracellular to periplasm | 2-Dehydro-D-gluconate [extracellular space] ⇌ 2-Dehydro-D-gluconate [periplasm] | several | - | - | -
3-methylbutanoic acid transport via diffusion (extracellular to periplasm) | 3-Methylbutanoic acid [extracellular space] ⇌ 3-Methylbutanoic acid [periplasm] | several | - | - | -
Protocatechuate outher membrane transport | 3,4-Dihydroxybenzoate [extracellular space] ⇌ 3,4-Dihydroxybenzoate [periplasm] | several | - | - | -
P-aminobenzoyl glutamate transport via diffusion (extracellular to periplasm) | 4-aminobenzoyl-glutamate [extracellular space] ⇌ 4-aminobenzoyl-glutamate [periplasm] | several | - | - | -
4-Hydroxybenzoate transport (extracellular) | 4-Hydroxybenzoate [extracellular space] ⇌ 4-Hydroxybenzoate [periplasm] | several | - | - | -
4 Oxopentanoate transport via diffusion | 4 Oxopentanoate [extracellular space] ⇌ 4 Oxopentanoate [periplasm] | several | - | - | -
D amino valeric acid transport via diffusion  extracellular to periplasm | 5-Aminopentanoate [extracellular space] ⇌ 5-Aminopentanoate [periplasm] | several | - | - | -
Adenosine transport via diffusion (extracellular to periplasm) | Adenosine [extracellular space] ⇌ Adenosine [periplasm] | several | - | - | -
Cellulose export system | Cellulose (n=4 repeating units) [periplasm] → Cellulose (n=4 repeating units) [extracellular space] | several | - | - | -
Deoxyadenosine transport via diffusion (extracellular to periplasm) | Deoxyadenosine [extracellular space] ⇌ Deoxyadenosine [periplasm] | several | - | - | -
Deoxycytidine transport via diffusion (extracellular to periplasm) | Deoxycytidine [extracellular space] ⇌ Deoxycytidine [periplasm] | several | - | - | -
Deoxyuridine transport via diffusion (extracellular to periplasm) | Deoxyuridine [extracellular space] ⇌ Deoxyuridine [periplasm] | several | - | - | -
Ferric-dicitrate transport via ton system (extracellular) | Fe(III)dicitrate [extracellular space] + H+ [periplasm] → Fe(III)dicitrate [periplasm] + H+ [cytosol] | several | - | - | -
Fe-enterobactin transport via ton system (extracellular) | Fe-enterobactin [extracellular space] + H+ [periplasm] → Fe-enterobactin [periplasm] + H+ [cytosol] | several | - | - | -
Bicarbonate transport via diffusion (extracellular to periplasm) | Bicarbonate [extracellular space] ⇌ Bicarbonate [periplasm] | several | - | - | -
Indole 3 acetate transport  exterior | Indole 3 acetate [periplasm] ⇌ Indole 3 acetate [extracellular space] | several | - | - | -
Inosine transport via diffusion (extracellular to periplasm) | Inosine [extracellular space] ⇌ Inosine [periplasm] | several | - | - | -
MaltoseMaltotriose transport via diffusion (extracellular to periplasm) irreversible | Maltose [extracellular space] → Maltose [periplasm] | several | - | - | -
R 3 Hydroxy acid transport diffusion C50  extracellular to periplasm | 3 Hydroxypentanoic acid [periplasm] ⇌ 3 Hydroxypentanoic acid [extracellular space] | several | - | - | -
Salmochelin S4 Fe III transport via ton system extracellular | H+ [periplasm] + Salmochelin-S4-Fe-III [extracellular space] → H+ [cytosol] + Salmochelin-S4-Fe-III [periplasm] | several | - | - | -
Trinitrotoluene transport via diffusion  extracellular to periplasm  irreversible | 2 4 6 Trinitrotoluene [extracellular space] → 2 4 6 Trinitrotoluene [periplasm] | several | - | - | -
Uridine transport via diffusion (extracellular to periplasm) | Uridine [extracellular space] ⇌ Uridine [periplasm] | several | - | - | -